Pathway: Biosynthesis of secondary metabolites - Paraneptunicella aestuarii (part 1 of 3)
KEGG pathway paew01110
Organism: Paraneptunicella aestuarii (Prokaryotes > Bacteria > other Gammaproteobacteria > Paraneptunicella)
Genes are placed on KEGG's reference pathway by orthology. The organism may not use every step.
Class: Pathway map

Valine/isoleucine biosynthesis, pyruvate => valine / 2-oxobutanoate => isoleucine (module M00019, complete in this genome)
1. Pyruvate <=> (S)-2-Acetolactate. (S)-2-Acetolactate + CO2 <=> 2 Pyruvate (R00226, EC 2.2.1.6). Catalysed by acetolactate synthase I/II/III large subunit: KIH87_00795, KIH87_08010, KIH87_17000, KIH87_17040; acetolactate synthase I/III small subunit: ilvN (KIH87_17045); acetolactate synthase II small subunit: KIH87_00800.
2. (S)-2-Acetolactate <=> 3-Hydroxy-3-methyl-2-oxobutanoic acid (R05071, EC 1.1.1.86). Catalysed by ketol-acid reductoisomerase: ilvC (KIH87_02325).
3. 3-Hydroxy-3-methyl-2-oxobutanoic acid <=> (R)-2,3-Dihydroxy-3-methylbutanoate. (R)-2,3-Dihydroxy-3-methylbutanoate + NADP+ <=> 3-Hydroxy-3-methyl-2-oxobutanoic acid + NADPH + H+ (R04440, EC 1.1.1.86). Catalysed by ketol-acid reductoisomerase: ilvC.
  Alternative to steps 2-3: (S)-2-Acetolactate => (R)-2,3-Dihydroxy-3-methylbutanoate. (R)-2,3-Dihydroxy-3-methylbutanoate + NADP+ <=> (S)-2-Acetolactate + NADPH + H+ (R04439, EC 1.1.1.86). Catalysed by ketol-acid reductoisomerase: ilvC.
4. (R)-2,3-Dihydroxy-3-methylbutanoate <=> 3-Methyl-2-oxobutanoic acid. (R)-2,3-Dihydroxy-3-methylbutanoate <=> 3-Methyl-2-oxobutanoic acid + H2O (R04441, EC 4.2.1.9). Catalysed by dihydroxy-acid dehydratase: ilvD (KIH87_00810).
5. 3-Methyl-2-oxobutanoic acid <=> L-Valine. L-Valine + 2-Oxoglutarate <=> 3-Methyl-2-oxobutanoic acid + L-Glutamate (R01214, EC 2.6.1.42). Catalysed by branched-chain amino acid aminotransferase: KIH87_00805.
6. New starting compound: 2-Oxobutanoate <=> (S)-2-Aceto-2-hydroxybutanoate. Pyruvate + 2-Oxobutanoate <=> (S)-2-Aceto-2-hydroxybutanoate + CO2 (R08648, EC 2.2.1.6). Catalysed by acetolactate synthase I/II/III large subunit: KIH87_00795, KIH87_08010, KIH87_17000, KIH87_17040; acetolactate synthase I/III small subunit: ilvN; acetolactate synthase II small subunit: KIH87_00800.
7. (S)-2-Aceto-2-hydroxybutanoate <=> (R)-3-Hydroxy-3-methyl-2-oxopentanoate (R05069, EC 1.1.1.86). Catalysed by ketol-acid reductoisomerase: ilvC.
8. (R)-3-Hydroxy-3-methyl-2-oxopentanoate <=> (R)-2,3-Dihydroxy-3-methylpentanoate. (R)-2,3-Dihydroxy-3-methylpentanoate + NADP+ <=> (R)-3-Hydroxy-3-methyl-2-oxopentanoate + NADPH + H+ (R05068, EC 1.1.1.86). Catalysed by ketol-acid reductoisomerase: ilvC.
9. (R)-2,3-Dihydroxy-3-methylpentanoate <=> (S)-3-Methyl-2-oxopentanoic acid. (R)-2,3-Dihydroxy-3-methylpentanoate <=> (S)-3-Methyl-2-oxopentanoic acid + H2O (R05070, EC 4.2.1.9). Catalysed by dihydroxy-acid dehydratase: ilvD.
10. (S)-3-Methyl-2-oxopentanoic acid <=> L-Isoleucine. L-Isoleucine + 2-Oxoglutarate <=> (S)-3-Methyl-2-oxopentanoic acid + L-Glutamate (R02199, EC 2.6.1.42). Catalysed by branched-chain amino acid aminotransferase: KIH87_00805.

Histidine biosynthesis, PRPP => histidine (module M00026, complete in this genome)
1. 5-Phospho-alpha-D-ribose 1-diphosphate <=> 1-(5-Phospho-D-ribosyl)-ATP. 1-(5-Phospho-D-ribosyl)-ATP + Diphosphate <=> ATP + 5-Phospho-alpha-D-ribose 1-diphosphate (R01071, EC 2.4.2.17). Catalysed by ATP phosphoribosyltransferase: hisG (KIH87_13630).
2. 1-(5-Phospho-D-ribosyl)-ATP <=> Phosphoribosyl-AMP. 1-(5-Phospho-D-ribosyl)-ATP + H2O <=> Phosphoribosyl-AMP + Diphosphate (R04035, EC 3.6.1.31). Catalysed by phosphoribosyl-AMP cyclohydrolase / phosphoribosyl-ATP pyrophosphohydrolase: KIH87_13665.
3. Phosphoribosyl-AMP <=> 5-(5-Phospho-D-ribosylaminoformimino)-1-(5-phosphoribosyl)-imidazole-4-carboxamide. Phosphoribosyl-AMP + H2O <=> 5-(5-Phospho-D-ribosylaminoformimino)-1-(5-phosphoribosyl)-imidazole-4-carboxamide (R04037, EC 3.5.4.19). Catalysed by phosphoribosyl-AMP cyclohydrolase / phosphoribosyl-ATP pyrophosphohydrolase: KIH87_13665.
4. 5-(5-Phospho-D-ribosylaminoformimino)-1-(5-phosphoribosyl)-imidazole-4-carboxamide <=> N-(5'-Phospho-D-1'-ribulosylformimino)-5-amino-1-(5''-phospho-D-ribosyl)-4-imidazolecarboxamide (R04640, EC 5.3.1.16). Catalysed by phosphoribosylformimino-5-aminoimidazole carboxamide ribotide isomerase: hisA (KIH87_13655).
5. N-(5'-Phospho-D-1'-ribulosylformimino)-5-amino-1-(5''-phospho-D-ribosyl)-4-imidazolecarboxamide <=> D-erythro-1-(Imidazol-4-yl)glycerol 3-phosphate. N-(5'-Phospho-D-1'-ribulosylformimino)-5-amino-1-(5''-phospho-D-ribosyl)-4-imidazolecarboxamide + L-Glutamine <=> D-erythro-1-(Imidazol-4-yl)glycerol 3-phosphate + 1-(5'-Phosphoribosyl)-5-amino-4-imidazolecarboxamide + L-Glutamate (R04558, EC 4.3.2.10). Catalysed by imidazole glycerol-phosphate synthase subunit HisF: KIH87_01885, hisF (KIH87_13660); imidazole glycerol-phosphate synthase subunit HisH: hisH (KIH87_01890), hisH (KIH87_13650).
6. D-erythro-1-(Imidazol-4-yl)glycerol 3-phosphate <=> 3-(Imidazol-4-yl)-2-oxopropyl phosphate. D-erythro-1-(Imidazol-4-yl)glycerol 3-phosphate <=> 3-(Imidazol-4-yl)-2-oxopropyl phosphate + H2O (R03457, EC 4.2.1.19). Catalysed by imidazoleglycerol-phosphate dehydratase / histidinol-phosphatase: hisB (KIH87_13645).
7. 3-(Imidazol-4-yl)-2-oxopropyl phosphate <=> L-Histidinol phosphate. L-Histidinol phosphate + 2-Oxoglutarate <=> 3-(Imidazol-4-yl)-2-oxopropyl phosphate + L-Glutamate (R03243, EC 2.6.1.9). Catalysed by histidinol-phosphate aminotransferase: hisC (KIH87_13640).
8. L-Histidinol phosphate <=> L-Histidinol. L-Histidinol phosphate + H2O <=> L-Histidinol + Orthophosphate (R03013, EC 3.1.3.15). Catalysed by imidazoleglycerol-phosphate dehydratase / histidinol-phosphatase: hisB.
9. L-Histidinol <=> L-Histidinal. L-Histidinol + NAD+ <=> L-Histidinal + NADH + H+ (R03012, EC 1.1.1.23). Catalysed by histidinol dehydrogenase: hisD (KIH87_13635).
10. L-Histidinal <=> L-Histidine. L-Histidinal + H2O + NAD+ <=> L-Histidine + NADH + H+ (R01163, EC 1.1.1.23). Catalysed by histidinol dehydrogenase: hisD.

Heme biosynthesis, plants and bacteria, glutamate => heme (module M00121, complete in this genome)
1. L-Glutamate <=> L-Glutamyl-tRNA(Glu). tRNA(Glu) + L-Glutamate + ATP <=> L-Glutamyl-tRNA(Glu) + Diphosphate + AMP (R05578, EC 6.1.1.17). Catalysed by glutamyl-tRNA synthetase: gltX (KIH87_11705).
2. L-Glutamyl-tRNA(Glu) <=> (S)-4-Amino-5-oxopentanoate. L-Glutamyl-tRNA(Glu) + NADPH + H+ <=> (S)-4-Amino-5-oxopentanoate + tRNA(Glu) + NADP+ (R04109, EC 1.2.1.70). Catalysed by glutamyl-tRNA reductase: KIH87_07545.
3. (S)-4-Amino-5-oxopentanoate <=> 5-Aminolevulinate. 5-Aminolevulinate <=> (S)-4-Amino-5-oxopentanoate (R02272, EC 5.4.3.8). Catalysed by glutamate-1-semialdehyde 2,1-aminomutase: hemL (KIH87_16520).
4. 5-Aminolevulinate <=> Porphobilinogen. 2 5-Aminolevulinate <=> Porphobilinogen + 2 H2O (R00036, EC 4.2.1.24). Catalysed by porphobilinogen synthase: hemB (KIH87_19050).
5. Porphobilinogen <=> Hydroxymethylbilane. 4 Porphobilinogen + H2O <=> Hydroxymethylbilane + 4 Ammonia (R00084, EC 2.5.1.61). Catalysed by hydroxymethylbilane synthase: hemC (KIH87_17085).
6. Hydroxymethylbilane <=> Uroporphyrinogen III. Hydroxymethylbilane <=> Uroporphyrinogen III + H2O (R03165, EC 4.2.1.75). Catalysed by uroporphyrinogen-III synthase: KIH87_17080.
7. Uroporphyrinogen III <=> Coproporphyrinogen III. Uroporphyrinogen III <=> Coproporphyrinogen III + 4 CO2 (R03197, EC 4.1.1.37). Catalysed by uroporphyrinogen decarboxylase: hemE (KIH87_00880).
8. Coproporphyrinogen III <=> Protoporphyrinogen IX. Coproporphyrinogen III + Oxygen <=> Protoporphyrinogen IX + 2 CO2 + 2 H2O (R03220, EC 1.3.3.3). Catalysed by coproporphyrinogen III oxidase: hemF (KIH87_00120). Alternatively: Coproporphyrinogen III + 2 S-Adenosyl-L-methionine <=> Protoporphyrinogen IX + 2 CO2 + 2 L-Methionine + 2 5'-Deoxyadenosine (R06895, EC 1.3.98.3). Catalysed by oxygen-independent coproporphyrinogen III oxidase: hemN (KIH87_18445).
9. Protoporphyrinogen IX => Protoporphyrin. Protoporphyrinogen IX + 3 Acceptor <=> Protoporphyrin + 3 Reduced acceptor (R12605, EC 1.3.99.-). Catalysed by protoporphyrinogen IX oxidase: KIH87_16480.
10. Protoporphyrin <=> Heme. Protoporphyrin + Fe2+ <=> Heme + 2 H+ (R00310, EC 4.98.1.1). Catalysed by protoporphyrin/coproporphyrin ferrochelatase: KIH87_17280.

Riboflavin biosynthesis, plants and bacteria, GTP => riboflavin/FMN/FAD (module M00125, complete in this genome)
1. GTP <=> 2,5-Diamino-6-(5-phospho-D-ribosylamino)pyrimidin-4(3H)-one. GTP + 4 H2O <=> Formate + 2,5-Diamino-6-(5-phospho-D-ribosylamino)pyrimidin-4(3H)-one + 2 Orthophosphate (R00425, EC 3.5.4.25). Catalysed by GTP cyclohydrolase II: ribA (KIH87_01255), ribA (KIH87_09785); 3,4-dihydroxy 2-butanone 4-phosphate synthase / GTP cyclohydrolase II: ribB (KIH87_12580).
2. 2,5-Diamino-6-(5-phospho-D-ribosylamino)pyrimidin-4(3H)-one <=> 5-Amino-6-(5'-phosphoribosylamino)uracil. 2,5-Diamino-6-(5-phospho-D-ribosylamino)pyrimidin-4(3H)-one + H2O <=> 5-Amino-6-(5'-phosphoribosylamino)uracil + Ammonia (R03459, EC 3.5.4.26). Catalysed by diaminohydroxyphosphoribosylaminopyrimidine deaminase / 5-amino-6-(5-phosphoribosylamino)uracil reductase: ribD (KIH87_12590).
3. 5-Amino-6-(5'-phosphoribosylamino)uracil <=> 5-Amino-6-(5'-phospho-D-ribitylamino)uracil. 5-Amino-6-(5'-phospho-D-ribitylamino)uracil + NADP+ <=> 5-Amino-6-(5'-phosphoribosylamino)uracil + NADPH + H+ (R03458, EC 1.1.1.193). Catalysed by diaminohydroxyphosphoribosylaminopyrimidine deaminase / 5-amino-6-(5-phosphoribosylamino)uracil reductase: ribD.
4. 5-Amino-6-(5'-phospho-D-ribitylamino)uracil <=> 5-Amino-6-(1-D-ribitylamino)uracil. 5-Amino-6-(5'-phospho-D-ribitylamino)uracil + H2O <=> 5-Amino-6-(1-D-ribitylamino)uracil + Orthophosphate (R07280, EC 3.1.3.104). Catalysed by FMN hydrolase / 5-amino-6-(5-phospho-D-ribitylamino)uracil phosphatase: KIH87_16685.
5. New starting compound: D-Ribulose 5-phosphate <=> L-3,4-Dihydroxybutan-2-one 4-phosphate. D-Ribulose 5-phosphate <=> L-3,4-Dihydroxybutan-2-one 4-phosphate + Formate (R07281, EC 4.1.99.12). Catalysed by 3,4-dihydroxy 2-butanone 4-phosphate synthase / GTP cyclohydrolase II: ribB.
6. 5-Amino-6-(1-D-ribitylamino)uracil + L-3,4-Dihydroxybutan-2-one 4-phosphate <=> 6,7-Dimethyl-8-(D-ribityl)lumazine. 5-Amino-6-(1-D-ribitylamino)uracil + L-3,4-Dihydroxybutan-2-one 4-phosphate <=> 6,7-Dimethyl-8-(D-ribityl)lumazine + 2 H2O + Orthophosphate (R04457, EC 2.5.1.78). Catalysed by 6,7-dimethyl-8-ribityllumazine synthase: ribE (KIH87_12575).
7. 6,7-Dimethyl-8-(D-ribityl)lumazine <=> Riboflavin. 2 6,7-Dimethyl-8-(D-ribityl)lumazine <=> Riboflavin + 5-Amino-6-(1-D-ribitylamino)uracil (R00066, EC 2.5.1.9). Catalysed by riboflavin synthase: KIH87_12585.
8. Riboflavin <=> FMN. ATP + Riboflavin <=> ADP + FMN (R00549, EC 2.7.1.26). Catalysed by riboflavin kinase / FMN adenylyltransferase: ribF (KIH87_06470).
9. FMN <=> FAD. ATP + FMN <=> Diphosphate + FAD (R00161, EC 2.7.7.2). Catalysed by riboflavin kinase / FMN adenylyltransferase: ribF.

Ubiquinone biosynthesis, prokaryotes, chorismate (+ polyprenyl-PP) => ubiquinol (module M00117, complete in this genome)
1. Chorismate <=> 4-Hydroxybenzoate. 4-Hydroxybenzoate + Pyruvate <=> Chorismate (R01302, EC 4.1.3.40). Catalysed by chorismate lyase: KIH87_00340.
2. 4-Hydroxybenzoate + all-trans-Polyprenyl diphosphate <=> 4-Hydroxy-3-polyprenylbenzoate. all-trans-Polyprenyl diphosphate + 4-Hydroxybenzoate <=> 4-Hydroxy-3-polyprenylbenzoate + Diphosphate (R05000, EC 2.5.1.39). Catalysed by 4-hydroxybenzoate polyprenyltransferase: ubiA (KIH87_00345).
3. 4-Hydroxy-3-polyprenylbenzoate <=> 2-Polyprenylphenol. 2-Polyprenylphenol + CO2 <=> 4-Hydroxy-3-polyprenylbenzoate (R04985, EC 4.1.1.98). Catalysed by 4-hydroxy-3-polyprenylbenzoate decarboxylase: ubiD (KIH87_02280); flavin prenyltransferase: KIH87_18880.
4. 2-Polyprenylphenol <=> 2-Polyprenyl-6-hydroxyphenol. 2-Polyprenylphenol + NADPH + H+ + Oxygen <=> 2-Polyprenyl-6-hydroxyphenol + NADP+ + H2O (R08768, EC 1.14.13.240). Catalysed by 2-polyprenylphenol 6-hydroxylase: KIH87_05735.
5. 2-Polyprenyl-6-hydroxyphenol <=> 2-Polyprenyl-6-methoxyphenol. 2-Polyprenyl-6-hydroxyphenol + S-Adenosyl-L-methionine <=> 2-Polyprenyl-6-methoxyphenol + S-Adenosyl-L-homocysteine (R08769, EC 2.1.1.222). Catalysed by 2-polyprenyl-6-hydroxyphenyl methylase / 3-demethylubiquinone-9 3-methyltransferase: ubiG (KIH87_08440).
6. 2-Polyprenyl-6-methoxyphenol <=> 2-Methoxy-6-all-trans-polyprenyl-1,4-benzoquinol. 2-Polyprenyl-6-methoxyphenol + Oxygen <=> 2-Methoxy-6-all-trans-polyprenyl-1,4-benzoquinol + H2O (R12658, EC 1.14.13.-). Catalysed by 2-octaprenyl-6-methoxyphenol hydroxylase: ubiH (KIH87_05730).
7. 2-Methoxy-6-all-trans-polyprenyl-1,4-benzoquinol <=> 5-Methoxy-2-methyl-3-(all-trans-polyprenyl)benzene-1,4-diol. S-Adenosyl-L-methionine + 2-Methoxy-6-all-trans-polyprenyl-1,4-benzoquinol <=> S-Adenosyl-L-homocysteine + 5-Methoxy-2-methyl-3-(all-trans-polyprenyl)benzene-1,4-diol (R09737, EC 2.1.1.201). Catalysed by demethylmenaquinone methyltransferase / 2-methoxy-6-polyprenyl-1,4-benzoquinol methylase: ubiE (KIH87_18995).
8. 5-Methoxy-2-methyl-3-(all-trans-polyprenyl)benzene-1,4-diol <=> 3-Demethylubiquinol. 5-Methoxy-2-methyl-3-(all-trans-polyprenyl)benzene-1,4-diol + Reduced acceptor + Oxygen <=> 3-Demethylubiquinol + Acceptor + H2O (R12067, EC 1.14.99.60). Catalysed by 3-demethoxyubiquinol 3-hydroxylase: KIH87_07395.
9. 3-Demethylubiquinol <=> Ubiquinol. S-Adenosyl-L-methionine + 3-Demethylubiquinol <=> S-Adenosyl-L-homocysteine + Ubiquinol (R12657, EC 2.1.1.64). Catalysed by 2-polyprenyl-6-hydroxyphenyl methylase / 3-demethylubiquinone-9 3-methyltransferase: ubiG.

Siroheme biosynthesis, glutamyl-tRNA => siroheme (module M00846, complete in this genome)
1. L-Glutamyl-tRNA(Glu) <=> (S)-4-Amino-5-oxopentanoate. Reaction R04109 (KIH87_07545), as in step 2 of module M00121.
2. (S)-4-Amino-5-oxopentanoate <=> 5-Aminolevulinate. Reaction R02272 (hemL), as in step 3 of module M00121.
3. 5-Aminolevulinate <=> Porphobilinogen. Reaction R00036 (hemB), as in step 4 of module M00121.
4. Porphobilinogen <=> Hydroxymethylbilane. Reaction R00084 (hemC), as in step 5 of module M00121.
5. Hydroxymethylbilane <=> Uroporphyrinogen III. Reaction R03165 (KIH87_17080), as in step 6 of module M00121.
6. Uroporphyrinogen III <=> Precorrin 2. 2 S-Adenosyl-L-methionine + Uroporphyrinogen III <=> 2 S-Adenosyl-L-homocysteine + Precorrin 2 (R03194, EC 2.1.1.107). Catalysed by uroporphyrin-III C-methyltransferase / precorrin-2 dehydrogenase / sirohydrochlorin ferrochelatase: cysG (KIH87_02595); uroporphyrin-III C-methyltransferase: KIH87_17075.
7. Precorrin 2 <=> Sirohydrochlorin. Precorrin 2 + NAD+ <=> Sirohydrochlorin + NADH + H+ (R03947, EC 1.3.1.76). Catalysed by uroporphyrin-III C-methyltransferase / precorrin-2 dehydrogenase / sirohydrochlorin ferrochelatase: cysG.
8. Sirohydrochlorin <=> Siroheme. Siroheme + 2 H+ <=> Fe2+ + Sirohydrochlorin (R02864, EC 4.99.1.4). Catalysed by uroporphyrin-III C-methyltransferase / precorrin-2 dehydrogenase / sirohydrochlorin ferrochelatase: cysG.

Shikimate pathway, phosphoenolpyruvate + erythrose-4P => chorismate (module M00022, complete in this genome)
1. Phosphoenolpyruvate + D-Erythrose 4-phosphate <=> 2-Dehydro-3-deoxy-D-arabino-heptonate 7-phosphate. Phosphoenolpyruvate + D-Erythrose 4-phosphate + H2O <=> 2-Dehydro-3-deoxy-D-arabino-heptonate 7-phosphate + Orthophosphate (R01826, EC 2.5.1.54). Catalysed by 3-deoxy-7-phosphoheptulonate synthase: KIH87_07210, KIH87_09070.
2. 2-Dehydro-3-deoxy-D-arabino-heptonate 7-phosphate <=> 3-Dehydroquinate. 2-Dehydro-3-deoxy-D-arabino-heptonate 7-phosphate <=> 3-Dehydroquinate + Orthophosphate (R03083, EC 4.2.3.4). Catalysed by 3-dehydroquinate synthase: aroB (KIH87_18020).
3. 3-Dehydroquinate <=> 3-Dehydroshikimate. 3-Dehydroquinate <=> 3-Dehydroshikimate + H2O (R03084, EC 4.2.1.10). Catalysed by 3-dehydroquinate dehydratase II: aroQ (KIH87_16880).
4. 3-Dehydroshikimate <=> Shikimate. Shikimate + NADP+ <=> 3-Dehydroshikimate + NADPH + H+ (R02413, EC 1.1.1.25). Catalysed by shikimate dehydrogenase: aroE (KIH87_00125).
5. Shikimate <=> Shikimate 3-phosphate. ATP + Shikimate <=> ADP + Shikimate 3-phosphate (R02412, EC 2.7.1.71). Catalysed by shikimate kinase: aroK (KIH87_18015).
6. Shikimate 3-phosphate <=> 5-O-(1-Carboxyvinyl)-3-phosphoshikimate. Phosphoenolpyruvate + Shikimate 3-phosphate <=> Orthophosphate + 5-O-(1-Carboxyvinyl)-3-phosphoshikimate (R03460, EC 2.5.1.19). Catalysed by 3-phosphoshikimate 1-carboxyvinyltransferase: aroA (KIH87_08700).
7. 5-O-(1-Carboxyvinyl)-3-phosphoshikimate <=> Chorismate. 5-O-(1-Carboxyvinyl)-3-phosphoshikimate <=> Chorismate + Orthophosphate (R01714, EC 4.2.3.5). Catalysed by chorismate synthase: aroC (KIH87_12445).

Glyoxylate cycle (module M00012, complete in this genome)
1. Acetyl-CoA + Oxaloacetate <=> Citrate. Citrate + CoA <=> Acetyl-CoA + H2O + Oxaloacetate (R00351, EC 2.3.3.1, 2.3.3.5). Catalysed by citrate synthase: KIH87_09575; 2-methylcitrate synthase: prpC (KIH87_10415).
2. Citrate <=> cis-Aconitate. Citrate <=> cis-Aconitate + H2O (R01325, EC 4.2.1.3). Catalysed by aconitate hydratase 2 / 2-methylisocitrate dehydratase: acnB (KIH87_05195).
3. cis-Aconitate <=> Isocitrate. Isocitrate <=> cis-Aconitate + H2O (R01900, EC 4.2.1.3). Catalysed by aconitate hydratase 2 / 2-methylisocitrate dehydratase: acnB.
4. Isocitrate <=> Glyoxylate. Isocitrate <=> Succinate + Glyoxylate (R00479, EC 4.1.3.1). Catalysed by isocitrate/methylisocitrate lyase: aceA (KIH87_03185).
5. Acetyl-CoA + Glyoxylate <=> (S)-Malate. (S)-Malate + CoA <=> Acetyl-CoA + H2O + Glyoxylate (R00472, EC 2.3.3.9). Catalysed by malate synthase: KIH87_03175.
6. (S)-Malate <=> Oxaloacetate. (S)-Malate + NAD+ <=> Oxaloacetate + NADH + H+ (R00342, EC 1.1.1.37). Catalysed by malate dehydrogenase: mdh (KIH87_03315).

Threonine biosynthesis, aspartate => homoserine => threonine (module M00018, complete in this genome)
1. L-Aspartate <=> 4-Phospho-L-aspartate. ATP + L-Aspartate <=> ADP + 4-Phospho-L-aspartate (R00480, EC 2.7.2.4). Catalysed by aspartate kinase: lysC (KIH87_01320), lysC (KIH87_10880); bifunctional aspartokinase / homoserine dehydrogenase 1: thrA (KIH87_05285).
2. 4-Phospho-L-aspartate <=> L-Aspartate 4-semialdehyde. L-Aspartate 4-semialdehyde + Orthophosphate + NADP+ <=> 4-Phospho-L-aspartate + NADPH + H+ (R02291, EC 1.2.1.11). Catalysed by aspartate-semialdehyde dehydrogenase: KIH87_12275.
3. L-Aspartate 4-semialdehyde <=> L-Homoserine. L-Homoserine + NAD+ <=> L-Aspartate 4-semialdehyde + NADH + H+ (R01773, EC 1.1.1.3). Catalysed by bifunctional aspartokinase / homoserine dehydrogenase 1: thrA. Alternatively: L-Homoserine + NADP+ <=> L-Aspartate 4-semialdehyde + NADPH + H+ (R01775, EC 1.1.1.3). Catalysed by bifunctional aspartokinase / homoserine dehydrogenase 1: thrA.
4. L-Homoserine <=> O-Phospho-L-homoserine. ATP + L-Homoserine <=> ADP + O-Phospho-L-homoserine (R01771, EC 2.7.1.39). Catalysed by homoserine kinase: thrB (KIH87_05290).
5. O-Phospho-L-homoserine <=> L-Threonine. O-Phospho-L-homoserine + H2O <=> L-Threonine + Orthophosphate (R01466, EC 4.2.3.1). Catalysed by threonine synthase: thrC (KIH87_05295).

Leucine biosynthesis, 2-oxoisovalerate => 2-oxoisocaproate (module M00432, complete in this genome)
1. 3-Methyl-2-oxobutanoic acid + Acetyl-CoA <=> alpha-Isopropylmalate. alpha-Isopropylmalate + CoA <=> Acetyl-CoA + 3-Methyl-2-oxobutanoic acid + H2O (R01213, EC 2.3.3.13). Catalysed by 2-isopropylmalate synthase: leuA (KIH87_14865).
2. alpha-Isopropylmalate <=> (2R,3S)-3-Isopropylmalate. alpha-Isopropylmalate <=> 2-Isopropylmaleate + H2O (R03968, EC 4.2.1.33). Catalysed by 3-isopropylmalate/(R)-2-methylmalate dehydratase large subunit: leuC (KIH87_14875); 3-isopropylmalate/(R)-2-methylmalate dehydratase small subunit: leuD (KIH87_14880). Then: (2R,3S)-3-Isopropylmalate <=> 2-Isopropylmaleate + H2O (R04001, EC 4.2.1.33). Catalysed by 3-isopropylmalate/(R)-2-methylmalate dehydratase large subunit: leuC; 3-isopropylmalate/(R)-2-methylmalate dehydratase small subunit: leuD.
3. (2R,3S)-3-Isopropylmalate => 4-Methyl-2-oxopentanoate. (2R,3S)-3-Isopropylmalate + NAD+ <=> (2S)-2-Isopropyl-3-oxosuccinate + NADH + H+ (R04426, EC 1.1.1.85). Catalysed by 3-isopropylmalate dehydrogenase: leuB (KIH87_14870). Then: 4-Methyl-2-oxopentanoate + CO2 <=> (2S)-2-Isopropyl-3-oxosuccinate (R01652). Non-enzymatic.

Cysteine biosynthesis, serine => cysteine (module M00021, complete in this genome)
1. L-Serine <=> O-Acetyl-L-serine. L-Serine + Acetyl-CoA <=> O-Acetyl-L-serine + CoA (R00586, EC 2.3.1.30). Catalysed by serine O-acetyltransferase: cysE (KIH87_14330).
2. O-Acetyl-L-serine + Hydrogen sulfide <=> L-Cysteine. O-Acetyl-L-serine + Hydrogen sulfide <=> L-Cysteine + Acetate (R00897, EC 2.5.1.47). Catalysed by cysteine synthase: cysK (KIH87_07480), KIH87_18800.

Photorespiration (module M00532, partly present)
1. D-Ribulose 1,5-bisphosphate <=> 2-Phosphoglycolate + 3-Phospho-D-glycerate. Reaction R03140. No gene is listed for this step.
2. 2-Phosphoglycolate <=> Glycolate. 2-Phosphoglycolate + H2O <=> Glycolate + Orthophosphate (R01334, EC 3.1.3.18). Catalysed by phosphoglycolate phosphatase: KIH87_07790, KIH87_15830.
3. Glycolate + Oxygen <=> Glyoxylate + Hydrogen peroxide. Reaction R00475. No gene is listed for this step.
4. Hydrogen peroxide <=> Oxygen. 2 Hydrogen peroxide <=> Oxygen + 2 H2O (R00009, EC 1.11.1.6). Catalysed by catalase: KIH87_11375.
5. From the product of step 3: Glyoxylate + L-Glutamate <=> 2-Oxoglutarate + Glycine. Glycine + 2-Oxoglutarate <=> Glyoxylate + L-Glutamate (R00372, EC 2.6.1.44). Catalysed by alanine-glyoxylate transaminase / serine-glyoxylate transaminase / serine-pyruvate transaminase: KIH87_06340.
  Alternative to step 5: Glyoxylate => Glycine. L-Alanine + Glyoxylate <=> Pyruvate + Glycine (R00369, EC 2.6.1.44). Catalysed by alanine-glyoxylate transaminase / serine-glyoxylate transaminase / serine-pyruvate transaminase: KIH87_06340.
6. Glycine <=> L-Serine. 5,10-Methylenetetrahydrofolate + Glycine + H2O <=> Tetrahydrofolate + L-Serine (R00945, EC 2.1.2.1). Catalysed by glycine hydroxymethyltransferase: KIH87_12605.
7. L-Serine + Glyoxylate <=> Hydroxypyruvate + Glycine (R00588, EC 2.6.1.45). Catalysed by alanine-glyoxylate transaminase / serine-glyoxylate transaminase / serine-pyruvate transaminase: KIH87_06340.
8. Hydroxypyruvate <=> D-Glycerate. D-Glycerate + NAD+ <=> Hydroxypyruvate + NADH + H+ (R01388, EC 1.1.1.81). Catalysed by glyoxylate/hydroxypyruvate reductase: KIH87_04250. Alternatively: D-Glycerate + NADP+ <=> Hydroxypyruvate + NADPH + H+ (R01392, EC 1.1.1.79, 1.1.1.81). Catalysed by glyoxylate/hydroxypyruvate reductase: KIH87_04250.
9. D-Glycerate <=> 3-Phospho-D-glycerate. ATP + D-Glycerate <=> ADP + 3-Phospho-D-glycerate (R01514, EC 2.7.1.31). Catalysed by D-glycerate 3-kinase: KIH87_02785.
10. From the product of step 7: Glycine <=> Ammonia. Glycine + Tetrahydrofolate + NAD+ <=> 5,10-Methylenetetrahydrofolate + Ammonia + CO2 + NADH + H+ (R01221, EC 1.4.1.27). Catalysed by glycine cleavage system P protein (glycine dehydrogenase): gcvP (KIH87_13605); dihydrolipoyl dehydrogenase: lpdA (KIH87_15420); glycine cleavage system T protein (aminomethyltransferase): gcvT (KIH87_13615); glycine cleavage system H protein: gcvH (KIH87_13610).

C5 isoprenoid biosynthesis, non-mevalonate pathway (module M00096, partly present)
1. D-Glyceraldehyde 3-phosphate + Pyruvate <=> 1-Deoxy-D-xylulose 5-phosphate. Pyruvate + D-Glyceraldehyde 3-phosphate <=> 1-Deoxy-D-xylulose 5-phosphate + CO2 (R05636, EC 2.2.1.7). Catalysed by 1-deoxy-D-xylulose-5-phosphate synthase: dxs (KIH87_12515).
2. 1-Deoxy-D-xylulose 5-phosphate <=> 2-C-Methyl-D-erythritol 4-phosphate. 2-C-Methyl-D-erythritol 4-phosphate + NADP+ <=> 1-Deoxy-D-xylulose 5-phosphate + NADPH + H+ (R05688, EC 1.1.1.267). Catalysed by 1-deoxy-D-xylulose-5-phosphate reductoisomerase: ispC (KIH87_04960).
3. 2-C-Methyl-D-erythritol 4-phosphate <=> 4-(Cytidine 5'-diphospho)-2-C-methyl-D-erythritol. 2-C-Methyl-D-erythritol 4-phosphate + CTP <=> 4-(Cytidine 5'-diphospho)-2-C-methyl-D-erythritol + Diphosphate (R05633, EC 2.7.7.60). Catalysed by 2-C-methyl-D-erythritol 4-phosphate cytidylyltransferase: ispD (KIH87_15705).
4. 4-(Cytidine 5'-diphospho)-2-C-methyl-D-erythritol <=> 2-Phospho-4-(cytidine 5'-diphospho)-2-C-methyl-D-erythritol. 4-(Cytidine 5'-diphospho)-2-C-methyl-D-erythritol + ATP <=> 2-Phospho-4-(cytidine 5'-diphospho)-2-C-methyl-D-erythritol + ADP (R05634, EC 2.7.1.148). Catalysed by 4-diphosphocytidyl-2-C-methyl-D-erythritol kinase: ispE (KIH87_07535).
5. 2-Phospho-4-(cytidine 5'-diphospho)-2-C-methyl-D-erythritol <=> 2-C-Methyl-D-erythritol 2,4-cyclodiphosphate. 2-Phospho-4-(cytidine 5'-diphospho)-2-C-methyl-D-erythritol <=> 2-C-Methyl-D-erythritol 2,4-cyclodiphosphate + CMP (R05637, EC 4.6.1.12). Catalysed by 2-C-methyl-D-erythritol 2,4-cyclodiphosphate synthase: ispF (KIH87_15710).
6. 2-C-Methyl-D-erythritol 2,4-cyclodiphosphate <=> 1-Hydroxy-2-methyl-2-butenyl 4-diphosphate. 2-C-Methyl-D-erythritol 2,4-cyclodiphosphate + 2 Reduced ferredoxin <=> 1-Hydroxy-2-methyl-2-butenyl 4-diphosphate + H2O + 2 Oxidized ferredoxin (R08689, EC 1.17.7.1). Catalysed by (E)-4-hydroxy-3-methylbut-2-enyl-diphosphate synthase: ispG (KIH87_03500). Alternatively: 1-Hydroxy-2-methyl-2-butenyl 4-diphosphate + H2O + Oxidized flavodoxin <=> 2-C-Methyl-D-erythritol 2,4-cyclodiphosphate + Reduced flavodoxin (R10859, EC 1.17.7.3). Catalysed by (E)-4-hydroxy-3-methylbut-2-enyl-diphosphate synthase: ispG.
7. 1-Hydroxy-2-methyl-2-butenyl 4-diphosphate <=> Isopentenyl diphosphate. 1-Hydroxy-2-methyl-2-butenyl 4-diphosphate + 2 Reduced ferredoxin + 2 H+ <=> Isopentenyl diphosphate + 2 Oxidized ferredoxin + H2O (R05884, EC 1.17.7.4). Catalysed by 4-hydroxy-3-methylbut-2-en-1-yl diphosphate reductase: ispH (KIH87_06490).
8. Isopentenyl diphosphate <=> Dimethylallyl diphosphate. Reaction R01123. No gene is listed for this step.

Lysine biosynthesis, DAP aminotransferase pathway, aspartate => lysine (module M00527, partly present)
1. L-Aspartate <=> 4-Phospho-L-aspartate. Reaction R00480 (lysC, thrA), as in step 1 of module M00018.
2. 4-Phospho-L-aspartate <=> L-Aspartate 4-semialdehyde. Reaction R02291 (KIH87_12275), as in step 2 of module M00018.
3. L-Aspartate 4-semialdehyde <=> (2S,4S)-4-Hydroxy-2,3,4,5-tetrahydrodipicolinate. L-Aspartate 4-semialdehyde + Pyruvate <=> (2S,4S)-4-Hydroxy-2,3,4,5-tetrahydrodipicolinate + H2O (R10147, EC 4.3.3.7). Catalysed by 4-hydroxy-tetrahydrodipicolinate synthase: KIH87_08475, KIH87_15150.
4. (2S,4S)-4-Hydroxy-2,3,4,5-tetrahydrodipicolinate <=> 2,3,4,5-Tetrahydrodipicolinate. 2,3,4,5-Tetrahydrodipicolinate + NAD+ + H2O <=> (2S,4S)-4-Hydroxy-2,3,4,5-tetrahydrodipicolinate + NADH + H+ (R04198, EC 1.17.1.8). Catalysed by 4-hydroxy-tetrahydrodipicolinate reductase: dapB (KIH87_05905). Alternatively: 2,3,4,5-Tetrahydrodipicolinate + NADP+ + H2O <=> (2S,4S)-4-Hydroxy-2,3,4,5-tetrahydrodipicolinate + NADPH + H+ (R04199, EC 1.17.1.8). Catalysed by 4-hydroxy-tetrahydrodipicolinate reductase: dapB.
5. 2,3,4,5-Tetrahydrodipicolinate <=> LL-2,6-Diaminoheptanedioate. Reaction R07613. No gene is listed for this step.
6. LL-2,6-Diaminoheptanedioate <=> meso-2,6-Diaminoheptanedioate (R02735, EC 5.1.1.7). Catalysed by diaminopimelate epimerase: dapF (KIH87_16700).
